Path2Models BMID000000141099: Histidine metabolism
Organism: Geobacillus sp. (strain WCH70)
18 reactions and 30 genes.
The model assigns no subsystems; reactions are grouped by the KEGG pathway of their KEGG reaction, so a group may be only a fragment of its pathway. Arrows are two-way because the pipeline did not curate directions.

1. 4-imidazolone-5-propanoate amidohydrolase, EC 3.5.2.7
   H(+) + H2O + 4-Imidazolone-5-propanoate <-> H(+) + N-formimidoyl-L-glutamate(1-)  (intracellular)
   Genes: GWCH70_1283 or MetaCyc_GH2C_1367_MONOMER
   KEGG R02288

2. N-Formimino-L-glutamate formiminohydrolase, EC 3.5.3.8
   H2O + N-formimidoyl-L-glutamate(1-) <-> formamide + L-glutamate  (intracellular)
   Genes: GWCH70_1279 or MetaCyc_GH2C_1363_MONOMER
   KEGG R02285

3. 5-Amino-2-oxopentanoate:2-oxoglutarate aminotransferase, EC 2.6.1.9
   3-(imidazol-4-yl)-2-oxopropyl phosphate(2-) + L-glutamate <-> L-histidinol phosphate(1-) + 2-oxoglutarate  (intracellular)
   Genes: GWCH70_2137 or MetaCyc_GH2C_2232_MONOMER
   KEGG R03243

4. R00270
   H(+) + H2O + 4-oxoglutaramate <-> H(+) + NH4(+) + 2-oxoglutarate  (intracellular)
   KEGG R00270

5. L-histidine ammonia-lyase (urocanate-forming), EC 4.3.1.3
   NH4(+) + trans-urocanate <-> L-histidine zwitterion  (intracellular)
   Genes: GWCH70_0281 or MetaCyc_GH2C_340_MONOMER
   KEGG R01168

6. L-histidinal:NAD+ oxidoreductase, EC 1.1.1.23
   H2O + L-histidinal + NAD(+) <-> 2 H(+) + NADH(2-) + L-histidine zwitterion  (intracellular)
   Genes: GWCH70_2979 or MetaCyc_GH2C_3093_MONOMER
   KEGG R01163

7. Imidazole acetaldehyde:NAD+ oxidoreductase, EC 1.2.1.3
   2 H(+) + NADH(2-) + imidazole-4-acetate <-> imidazole-4-acetaldehyde + H2O + NAD(+)  (intracellular)
   Genes: GWCH70_0383 or GWCH70_3145
   KEGG R04065

8. L-Histidinol:NAD+ oxidoreductase, EC 1.1.1.23
   H(+) + NADH(2-) + L-histidinal <-> L-histidinol(1+) + NAD(+)  (intracellular)
   Genes: GWCH70_2979 or MetaCyc_GH2C_3093_MONOMER
   KEGG R03012

9. L-Histidinol-phosphate phosphohydrolase, EC 3.1.3.15
   L-histidinol(1+) + phosphate <-> L-histidinol phosphate(1-) + H2O  (intracellular)
   Genes: GWCH70_2198 or GWCH70_2721 or MetaCyc_GH2C_2817_MONOMER
   KEGG R03013

10. R04558, EC 2.4.2.-, 4.1.3.-
   H(+) + D-erythro-1-(imidazol-4-yl)glycerol 3-phosphate(2-) + 5-amino-1-(5-phospho-D-ribosyl)imidazole-4-carboxamide(2-) + L-glutamate <-> 5-[(5-phospho-1-deoxy-D-ribulos-1-ylimino)methylamino]-1-(5-phospho-D-ribosyl)imidazole-4-carboxamide + L-glutamine zwitterion  (intracellular)
   Genes: GWCH70_2975 or GWCH70_2977 or MetaCyc_GH2C_3089_MONOMER or MetaCyc_GH2C_3091_MONOMER
   KEGG R04558

11. N-(5'-Phospho-D-ribosylformimino)-5-amino-1- (5''-phospho-D-ribosyl)-4-imidazolecarboxamide ketol-isomerase, EC 5.3.1.16
   1-(5-phospho-D-ribosyl)-5-[(5-phospho-D-ribosylamino)methylideneamino]imidazole-4-carboxamide(4-) <-> 5-[(5-phospho-1-deoxy-D-ribulos-1-ylimino)methylamino]-1-(5-phospho-D-ribosyl)imidazole-4-carboxamide  (intracellular)
   Genes: GWCH70_2976 or MetaCyc_GH2C_3090_MONOMER
   KEGG R04640

12. 5-Formiminotetrahydrofolate:L-glutamate N-formiminotransferase, EC 2.1.2.5, 4.3.1.4
   L-glutamate + 5-formimidoyltetrahydrofolate(2-) <-> N-formimidoyl-L-glutamate(1-) + (6S)-5,6,7,8-tetrahydrofolate  (intracellular)
   Genes: GWCH70_1279
   KEGG R02287

13. 4,5-Dihydro-4-oxo-5-imidazolepropanoate hydro-lyase, EC 4.2.1.49
   H(+) + 4-Imidazolone-5-propanoate <-> H(+) + H2O + trans-urocanate  (intracellular)
   Genes: GWCH70_1282 or MetaCyc_GH2C_1366_MONOMER
   KEGG R02914

14. 1-(5-phospho-D-ribosyl)-ATP:diphosphate phospho-alpha-D-ribosyl-transferase, EC 2.4.2.17
   ATP + 5-phosphoribosyl diphosphate <-> diphosphate(3-) + 1-(5-phospho-D-ribosyl)-ATP  (intracellular)
   Genes: GWCH70_2980 or GWCH70_2981 or MetaCyc_GH2C_3094_MONOMER
   KEGG R01071

15. Phosphoribosyl-ATP pyrophosphohydrolase, EC 3.6.1.31
   H(+) + diphosphate(3-) + 1-(5-phosphoribosyl)-5'-AMP <-> 1-(5-phospho-D-ribosyl)-ATP + H2O  (intracellular)
   Genes: GWCH70_2974 or MetaCyc_GH2C_3088_MONOMER
   KEGG R04035

16. D-erythro-1-(Imidazol-4-yl)glycerol 3-phosphate hydro-lyase, EC 4.2.1.19
   3-(imidazol-4-yl)-2-oxopropyl phosphate(2-) + H2O <-> D-erythro-1-(imidazol-4-yl)glycerol 3-phosphate(2-)  (intracellular)
   Genes: GWCH70_2978 or MetaCyc_GH2C_3092_MONOMER
   KEGG R03457

17. 1-(5-phospho-D-ribosyl)-AMP 1,6-hydrolase, EC 3.5.4.19
   1-(5-phospho-D-ribosyl)-5-[(5-phospho-D-ribosylamino)methylideneamino]imidazole-4-carboxamide(4-) <-> 1-(5-phosphoribosyl)-5'-AMP + H2O  (intracellular)
   Genes: GWCH70_2974 or MetaCyc_GH2C_3088_MONOMER
   KEGG R04037

18. R04282
   H(+) + H2O + 4-Imidazolone-5-propanoate <-> H(+) + formyl-isoglutamine  (intracellular)
   KEGG R04282